De Novo Triacylglycerol Biosynthesis TG(i-21:0/i-17:0/i-22:0) (SMP0104152, PW105192)

Organism: Mus musculus
Category: Metabolite Pathway / Metabolic
Propagated by homology from SMP0041402

Summary:
A triglyceride (TG, triacylglycerol, TAG, or triacylglyceride) is an ester derived from glycerol and three fatty acids. Triglycerides are the main constituents of body fat in humans and other animals, as well as vegetable fat. They are also present in the blood to enable the bidirectional transference of adipose fat and blood glucose from the liver, and are a major component of human skin oils (Wikipedia). De novo biosynthesis of triglycerides is also known as the phosphatidic acid pathway, and it is mainly associated with the liver and adipose tissue. All membrane-localized enzymes are coloured dark green in the image. First, dihydroxyacetone phosphate (or glycerone phosphate) from glycolysis is used by the cytosolic enzyme glycerol-3-phosphate dehydrogenase [NAD(+)] to synthesize sn-glycerol 3-phosphate. Second, the mitochondrial outer membrane enzyme glycerol-3-phosphate acyltransferase esterifies an acyl-group to the sn-1 position of sn-glycerol 3-phosphate to form 1-acyl-sn-glycerol 3-phosphate (lysophosphatidic acid or LPA). The next three steps are localized to the endoplasmic reticulum membrane. The enzyme 1-acyl-sn-glycerol-3-phosphate acyltransferase converts LPA into phosphatidic acid (1,2-diacyl-sn-glycerol 3-phosphate) by esterifying an acyl-group to the sn-2 position of the glycerol backbone. Next, magnesium-dependent phosphatidate phosphatase catalyzes the conversion of phosphatidic acid into diacylglycerol. Last, the enzyme diacylglycerol O-acyltransferase synthesizes triacylglycerol from diacylglycerol and a fatty acyl-CoA.

Reactions and transport:
1. NADH + Dihydroxyacetone phosphate + Hydrogen Ion => NAD + Glycerol 3-phosphate; catalysed by Glycerol-3-phosphate dehydrogenase [NAD(+)], cytoplasmic (Gpd1)
2. Isoheneicosanoyl-CoA + Glycerol 3-phosphate => Coenzyme A + LPA(i-21:0/0:0); catalysed by Glycerol-3-phosphate acyltransferase 1, mitochondrial (Gpam)
3. Transport: LPA(i-21:0/0:0) [Mitochondrial Outer Membrane] => LPA(i-21:0/0:0) [Endoplasmic Reticulum Membrane]
4. LPA(i-21:0/0:0) + Isoheptadecanoyl-CoA => Coenzyme A + PA(i-21:0/i-17:0); catalysed by 1-acyl-sn-glycerol-3-phosphate acyltransferase beta (Agpat2)
5. Water + PA(i-21:0/i-17:0) => DG(i-21:0/i-17:0/0:0) + Phosphate; catalysed by Phosphatidate phosphatase LPIN1 (Lpin1)
6. DG(i-21:0/i-17:0/0:0) + Isodocosanoyl-CoA => Coenzyme A + TG(i-21:0/i-17:0/i-22:0); catalysed by Diacylglycerol O-acyltransferase 1 (Dgat1)

Linked pathways:
Glycolysis via Dihydroxyacetone phosphate

Proteins:
Diacylglycerol O-acyltransferase 1 (Dgat1, Q9Z2A7); Glycerol-3-phosphate acyltransferase 1, mitochondrial (Gpam, Q61586); Phosphatidate phosphatase LPIN1 (Lpin1, Q91ZP3); 1-acyl-sn-glycerol-3-phosphate acyltransferase beta (Agpat2, Q8K3K7); Glycerol-3-phosphate dehydrogenase [NAD(+)], cytoplasmic (Gpd1, P13707)

Metabolites:
Coenzyme A; DG(i-21:0/i-17:0/0:0); Dihydroxyacetone phosphate; Glycerol 3-phosphate; Hydrogen Ion; Isodocosanoyl-CoA; Isoheneicosanoyl-CoA; Isoheptadecanoyl-CoA; LPA(i-21:0/0:0); NAD; NADH; PA(i-21:0/i-17:0); Phosphate; TG(i-21:0/i-17:0/i-22:0); Water

References:
PMID 8944226, PMID 3027100, PMID 3755721, PMID 3015943, PMID 11792863, PMID 11138012, PMID 16141072